A KEGG organism pathway
Organism: Chlamydia trachomatis D/SotonD5 (Prokaryotes > Bacteria > Chlamydiota > Chlamydia)
Derived from the reference map by orthology, which does not show that the pathway is active here.

## Reactions
Glycine => L-Serine. 5,10-Methylenetetrahydrofolate + Glycine + H2O <=> Tetrahydrofolate + L-Serine (R00945, EC 2.1.2.1). Catalysed by glycine hydroxymethyltransferase: SOTOND5_00456.
2-Phospho-D-glycerate <=> Phosphoenolpyruvate. 2-Phospho-D-glycerate <=> Phosphoenolpyruvate + H2O (R00658, EC 4.2.1.11). Catalysed by enolase 1/2/3: SOTOND5_00621.
Oxaloacetate => (S)-Malate. (S)-Malate + NAD+ <=> Oxaloacetate + NADH + H+ (R00342, EC 1.1.1.37). Catalysed by malate dehydrogenase: SOTOND5_00394.
(2R)-3-Sulfolactate => 3-Sulfopyruvate. (2R)-3-Sulfolactate + NAD+ <=> 3-Sulfopyruvate + NADH + H+ (R07136, EC 1.1.1.37). Catalysed by malate dehydrogenase: SOTOND5_00394.
Glycerone phosphate <=> D-Fructose 1,6-bisphosphate. D-Fructose 1,6-bisphosphate <=> Glycerone phosphate + D-Glyceraldehyde 3-phosphate (R01068, EC 4.1.2.13). Catalysed by fructose-bisphosphate aldolase, class I: SOTOND5_00222.
D-Fructose 6-phosphate => D-Fructose 1,6-bisphosphate. ATP + D-Fructose 6-phosphate <=> ADP + D-Fructose 1,6-bisphosphate (R00756, EC 2.7.1.11). Catalysed by 6-phosphofructokinase 1: SOTOND5_00210.
L-Serine => 5,10-Methylenetetrahydromethanopterin. L-Serine + 5,6,7,8-Tetrahydromethanopterin <=> 5,10-Methylenetetrahydromethanopterin + Glycine + H2O (R09099, EC 2.1.2.1). Catalysed by glycine hydroxymethyltransferase: SOTOND5_00456.
2-Phospho-D-glycerate <=> 3-Phospho-D-glycerate (R01518, EC 5.4.2.11). Catalysed by 2,3-bisphosphoglycerate-dependent phosphoglycerate mutase: SOTOND5_00767.

This pathway is Methane metabolism - Chlamydia trachomatis D/SotonD5.
KEGG pathway ctro00680
Class: Metabolism > Energy metabolism
